Cardiolipin Biosynthesis CL(a-13:0/a-17:0/i-16:0/a-25:0) (SMP0044472, PW045376)

Organism: Homo sapiens
Category: Disease

Summary:
Cardiolipin (CL) is an important component of the inner mitochondrial membrane where it constitutes about 20% of the total lipid composition. It is essential for the optimal function of numerous enzymes that are involved in mitochondrial energy metabolism. (Wikipedia) Cardiolipin biosynthesis occurs mainly in the mitochondria, but there also exists an alternative synthesis route for CDP-diacylglycerol that takes place in the endoplasmic reticulum. This second route may supplement this pathway. All membrane-localized enzymes are coloured dark green in the image. First, dihydroxyacetone phosphate (or glycerone phosphate) from glycolysis is used by the cytosolic enzyme glycerol-3-phosphate dehydrogenase [NAD(+)] to synthesize sn-glycerol 3-phosphate. Second, the mitochondrial outer membrane enzyme glycerol-3-phosphate acyltransferase esterifies an acyl-group to the sn-1 position of sn-glycerol 3-phosphate to form 1-acyl-sn-glycerol 3-phosphate (lysophosphatidic acid or LPA). Third, the enzyme 1-acyl-sn-glycerol-3-phosphate acyltransferase converts LPA into phosphatidic acid (PA or 1,2-diacyl-sn-glycerol 3-phosphate) by esterifying an acyl-group to the sn-2 position of the glycerol backbone. PA is then transferred to the inner mitochondrial membrane to continue cardiolipin synthesis. Fourth, magnesium-dependent phosphatidate cytidylyltransferase catalyzes the conversion of PA into CDP-diacylglycerol. Fifth, CDP-diacylglycerol--glycerol-3-phosphate 3-phosphatidyltransferase synthesizes phosphatidylglycerophosphate (PGP). Sixth, phosphatidylglycerophosphatase and protein-tyrosine phosphatase dephosphorylates PGP to form phosphatidylglycerol (PG). Last, cardiolipin synthase catalyzes the synthesis of cardiolipin by transferring a phosphatidyl group from a second CDP-diacylglycerol to PG. It requires a divalent metal cation cofactor. Newly synthesized cardiolipins undergo remodeling, a process carried out by the enzyme tafazzin. A mutated tafazzin gene disrupts this post-synthetic remodeling and causes Barth syndrome (BTHS), an X-linked human disease (PMID: 16973164). BTHS patients seem to lack acyl specificity and consequently, many potential cardiolipin species can exist (PMID: 16226238).

Proteins:
Phosphatidate cytidylyltransferase 2 (CDS2, O95674); Cardiolipin synthase (CRLS1, Q9UJA2); CDP-diacylglycerol--glycerol-3-phosphate 3-phosphatidyltransferase, mitochondrial (PGS1, Q32NB8); Glycerol-3-phosphate acyltransferase 1, mitochondrial (GPAM, Q9HCL2); Glycerol-3-phosphate dehydrogenase [NAD(+)], cytoplasmic (GPD1, P21695); Phosphatidylglycerophosphatase and protein-tyrosine phosphatase 1 (PTPMT1, Q8WUK0); 1-acyl-sn-glycerol-3-phosphate acyltransferase epsilon (AGPAT5, Q9NUQ2)

Metabolites:
Anteisoheptadecanoyl-CoA; Anteisotridecanoyl-CoA; CDP-DG(a-13:0/a-17:0); CDP-DG(i-16:0/a-25:0); CL(a-13:0/a-17:0/i-16:0/a-25:0); Coenzyme A; Cytidine monophosphate; Cytidine triphosphate; Dihydroxyacetone phosphate; Glycerol 3-phosphate; Hydrogen Ion; LPA(a-13:0/0:0); NAD; NADH; PA(a-13:0/a-17:0); PG(a-13:0/a-17:0); PGP(a-13:0/a-17:0); Phosphate; Pyrophosphate; Water

Steps:
1. NADH + Dihydroxyacetone phosphate + Hydrogen Ion => NAD + Glycerol 3-phosphate; catalysed by Glycerol-3-phosphate dehydrogenase [NAD(+)], cytoplasmic (GPD1)
2. Anteisotridecanoyl-CoA + Glycerol 3-phosphate => Coenzyme A + LPA(a-13:0/0:0); catalysed by Glycerol-3-phosphate acyltransferase 1, mitochondrial (GPAM)
3. Anteisoheptadecanoyl-CoA + LPA(a-13:0/0:0) => Coenzyme A + PA(a-13:0/a-17:0); catalysed by 1-acyl-sn-glycerol-3-phosphate acyltransferase epsilon (AGPAT5)
4. Cytidine triphosphate + PA(a-13:0/a-17:0) => CDP-DG(a-13:0/a-17:0) + Pyrophosphate; catalysed by Phosphatidate cytidylyltransferase 2 (CDS2); EC 2.7.7.41
5. CDP-DG(a-13:0/a-17:0) + Glycerol 3-phosphate => Cytidine monophosphate + PGP(a-13:0/a-17:0); catalysed by CDP-diacylglycerol--glycerol-3-phosphate 3-phosphatidyltransferase, mitochondrial (PGS1); EC 2.7.8.5
6. Water + PGP(a-13:0/a-17:0) => PG(a-13:0/a-17:0) + Phosphate; catalysed by Phosphatidylglycerophosphatase and protein-tyrosine phosphatase 1 (PTPMT1)
7. CDP-DG(i-16:0/a-25:0) + PG(a-13:0/a-17:0) => Cytidine monophosphate + CL(a-13:0/a-17:0/i-16:0/a-25:0); catalysed by Cardiolipin synthase (CRLS1)

Linked pathways:
Glycolysis via Dihydroxyacetone phosphate

References:
PMID 16678169, PMID 21173190, PMID 22409430, PMID 18238778, PMID 16460752, PMID 24549054, PMID 7772607, PMID 14702039, PMID 17974005